One subsystem of Lactobacillus agilis strain UMNLA1 (Tjmoutinho/Lactobacillus), a genome-scale metabolic model of Ligilactobacillus agilis: 11 reactions and 6 genes.
The model file names no subsystems; reactions are grouped by the subsystem or pathway that their identifiers have in BiGG, VMH, KEGG or MetaCyc, so a group may be only a fragment of its pathway.

1. ATP:pantothenate 4'-phosphotransferase, EC 2.7.1.33
   ATP + PAN ⇌ ADP + H+ + 4-phosphopantothenate  (cytosol)
   Genes: 1601_._14_._peg_._2148 or 1601_._14_._peg_._2148

2. (R)-4'-Phosphopantothenate:L-cysteine ligase, EC 6.3.2.5
   CTP + L-Cysteine + 4-phosphopantothenate → PPi + CMP + 2 H+ + (R)-4'-Phosphopantothenoyl-L-cysteine  (cytosol)
   Genes: 1601_._14_._peg_._1033

3. ATP:pantothenate 4'-phosphotransferase, EC 2.7.1.33
   ATP + N-Pantothenoylcysteine ⇌ ADP + H+ + (R)-4'-Phosphopantothenoyl-L-cysteine  (cytosol)
   Genes: 1601_._14_._peg_._2148

4. N-[(R)-4'-Phosphopantothenoyl]-L-cysteine carboxy-lyase, EC 4.1.1.36
   H+ + (R)-4'-Phosphopantothenoyl-L-cysteine → CO2 + Phosphopantetheine  (cytosol)
   Genes: 1601_._14_._peg_._1033 and 1601_._14_._peg_._1033

5. ATP:pantetheine-4'-phosphate adenylyltransferase, EC 2.7.7.3
   ATP + Phosphopantetheine ⇌ PPi + Dephospho-CoA  (cytosol)
   Genes: 1601_._14_._peg_._272

6. ATP:dephospho-CoA 3'-phosphotransferase, EC 2.7.1.24
   ATP + Dephospho-CoA → ADP + CoA + H+  (cytosol)
   Genes: 1601_._14_._peg_._1324

7. ATP:pantothenate 4'-phosphotransferase, EC 2.7.1.33, 2.7.1.34
   ATP + Pantetheine ⇌ ADP + H+ + Phosphopantetheine  (cytosol)
   Genes: 1601_._14_._peg_._2148

8. (R)-4'-Phosphopantothenate:L-cysteine ligase, EC 6.3.2.5, 6.3.2.51
   ATP + L-Cysteine + 4-phosphopantothenate → PPi + AMP + 2 H+ + (R)-4'-Phosphopantothenoyl-L-cysteine  (cytosol)
   Genes: 1601_._14_._peg_._1033

9. (R)-Pantoate:NADP+ 2-oxidoreductase, EC 1.1.1.169
   NADP + Pantoate ⇌ NADPH + H+ + 2-Dehydropantoate  (cytosol)
   Genes: 1601_._14_._peg_._873 or 1601_._14_._peg_._873

10. 5,10-Methylenetetrahydrofolate:3-methyl-2-oxobutanoate hydroxymethyltransferase, EC 2.1.2.11
   H2O + 3-Methyl-2-oxobutanoate + 5-10-Methylenetetrahydrofolate ⇌ Tetrahydrofolate + 2-Dehydropantoate  (cytosol)
   Genes: 1601_._14_._peg_._714

11. CoA:apo-[acyl-carrier-protein] pantetheinephosphotransferase, EC 2.7.8.-, 2.7.8.7
   CoA + apo-ACP → Adenosine 3-5-bisphosphate + ACP  (cytosol)

Subsystem: Pantothenate and CoA biosynthesis